Terpenoid backbone biosynthesis in an organism or community that the file does not name
Subsystem of SRR9274579.asm1 (Gibbons-Lab/2021_microbiome_course_data), a genome-scale metabolic model of an organism or community that the file does not name. It holds 6 reactions and 3 genes.
The model file names no subsystems; reactions are grouped by the subsystem or pathway that their identifiers have in BiGG, VMH, KEGG or MetaCyc, so a group may be only a fragment of its pathway.

1. MECDPDH4E
   2-C-methyl-D-erythritol 2,4-cyclodiphosphate + Reduced ferredoxin + H+ ⇌ Oxidized ferredoxin + 1-hydroxy-2-methyl-2-(E)-butenyl 4-diphosphate + H2O  (cytosol)
   Genes: k141_1247_9

2. 1-hydroxy-2-methyl-2-(E)-butenyl 4-diphosphate reductase (dmpp), EC 1.17.1.2
   1-hydroxy-2-methyl-2-(E)-butenyl 4-diphosphate + H+ + NADPH → Dimethylallyl diphosphate + H2O + NADP+  (cytosol)
   Genes: k141_1045_1

3. 1-hydroxy-2-methyl-2-(E)-butenyl 4-diphosphate reductase (ipdp), EC 1.17.1.2
   1-hydroxy-2-methyl-2-(E)-butenyl 4-diphosphate + H+ + NADPH → H2O + Isopentenyl diphosphate + NADP+  (cytosol)
   Genes: k141_1045_1

4. Geranylgeranyltranstransferase, EC 2.5.1.81
   Geranylgeranyl diphosphate + Isopentenyl diphosphate → All trans Pentaprenyl diphosphate + Diphosphate  (cytosol)
   Genes: k141_260_15

5. Trans pentaprenyltranstransferase, EC 2.5.1.-
   Isopentenyl diphosphate + All trans Pentaprenyl diphosphate → All trans Hexaprenyl diphosphate + Diphosphate  (cytosol)
   Genes: k141_260_15

6. 2C-methyl-D-erythritol 2,4 cyclodiphosphate dehydratase
   2-C-methyl-D-erythritol 2,4-cyclodiphosphate + NADPH → 1-hydroxy-2-methyl-2-(E)-butenyl 4-diphosphate + H2O + NADP+  (cytosol)
   Genes: k141_1247_9

Genes: k141_1045_1, k141_260_15, k141_1247_9